Pentose phosphate pathway in Blochmannia pennsylvanicus (strain BPEN)
Subsystem of Path2Models BMID000000140698, a genome-scale metabolic model of Blochmannia pennsylvanicus (strain BPEN). It holds 16 reactions and 12 genes.
The model assigns no subsystems; reactions are grouped by the KEGG pathway of their KEGG reaction, so a group may be only a fragment of its pathway. Arrows are two-way because the pipeline did not curate directions.

reaction | equation | compartment | EC | gene rule | PMID
D-fructose-1,6-bisphosphate D-glyceraldehyde-3-phosphate-lyase (glycerone-phosphate-forming) | D-fructofuranose 1,6-bisphosphate(4-) ⇌ D-glyceraldehyde 3-phosphate + glycerone phosphate | intracellular | 4.1.2.13 | BPEN_262 | -
Sedoheptulose-7-phosphate:D-glyceraldehyde-3-phosphate glycolaldehyde transferase | sedoheptulose 7-phosphate(2-) + D-glyceraldehyde 3-phosphate ⇌ D-xylulose 5-phosphate(2-) + D-ribose 5-phosphate | intracellular | 2.2.1.1 | BPEN_533 | -
ATP:D-ribose-5-phosphate diphosphotransferase | H(+) + AMP + 5-phosphoribosyl diphosphate ⇌ ATP + D-ribose 5-phosphate | intracellular | 2.7.6.1 | BPEN_356 | -
D-ribose-5-phosphate aldose-ketose-isomerase | D-ribulose 5-phosphate(2-) ⇌ D-ribose 5-phosphate | intracellular | 5.3.1.20, 5.3.1.6 | BPEN_263 | -
D-Ribose 1,5-phosphomutase | alpha-D-ribose 1-phosphate(2-) ⇌ D-ribose 5-phosphate | intracellular | 5.4.2.2, 5.4.2.7 | BPEN_335 | -
D-Ribulose-5-phosphate 3-epimerase | D-xylulose 5-phosphate(2-) ⇌ D-ribulose 5-phosphate(2-) | intracellular | 5.1.3.1 | BPEN_590 | -
6-phospho-D-gluconate:NADP+ 2-oxidoreductase (decarboxylating) | CO(2) + D-ribulose 5-phosphate(2-) + NADPH ⇌ 6-phosphonatooxy-D-gluconate + NADP(+) | intracellular | 1.1.1.-, 1.1.1.44 | BPEN_485 | -
6-Phospho-D-glucono-1,5-lactone lactonohydrolase | H2O + 6-O-phosphono-D-glucono-1,5-lactone ⇌ H(+) + 6-phosphonatooxy-D-gluconate | intracellular | 3.1.1.31 | BPEN_351 | -
D-glucose-6-phosphate:NADP+ 1-oxidoreductase | H(+) + 6-O-phosphono-D-glucono-1,5-lactone + NADPH ⇌ NADP(+) + beta-D-glucose 6-phosphate(2-) | intracellular | 1.1.1.49 | BPEN_464 | -
alpha-D-Glucose 6-phosphate ketol-isomerase | alpha-D-glucose 6-phosphate(2-) ⇌ beta-D-glucose 6-phosphate(2-) | intracellular | 5.1.3.15, 5.3.1.9 | BPEN_656 | -
D-Fructose 6-phosphate:D-glyceraldehyde-3-phosphate glycolaldehyde transferase | D-xylulose 5-phosphate(2-) + D-erythrose 4-phosphate(2-) ⇌ D-glyceraldehyde 3-phosphate + beta-D-fructofuranose 6-phosphate(2-) | intracellular | 2.2.1.1 | BPEN_533 | -
sedoheptulose-7-phosphate:D-glyceraldehyde-3-phosphate glyceronetransferase | D-erythrose 4-phosphate(2-) + beta-D-fructofuranose 6-phosphate(2-) ⇌ sedoheptulose 7-phosphate(2-) + D-glyceraldehyde 3-phosphate | intracellular | 2.2.1.2 | BPEN_532 | -
ATP:D-fructose-6-phosphate 1-phosphotransferase | H(+) + D-fructofuranose 1,6-bisphosphate(4-) + ADP ⇌ ATP + beta-D-fructofuranose 6-phosphate(2-) | intracellular | 2.7.1.11 | BPEN_624 | -
alpha-D-Glucose 6-phosphate ketol-isomerase | beta-D-fructofuranose 6-phosphate(2-) ⇌ alpha-D-glucose 6-phosphate(2-) | intracellular | 5.3.1.9 | BPEN_656 | -
D-Fructose-1,6-bisphosphate 1-phosphohydrolase | H2O + D-fructofuranose 1,6-bisphosphate(4-) ⇌ beta-D-fructofuranose 6-phosphate(2-) + phosphate | intracellular | 3.1.3.11 | BPEN_624 | -
ADP:D-fructose-6-phosphate 1-phosphotransferase | H(+) + AMP + D-fructofuranose 1,6-bisphosphate(4-) ⇌ ADP + beta-D-fructofuranose 6-phosphate(2-) | intracellular | 2.7.1.146 | BPEN_624 | -